A KEGG organism pathway
Organism: Listeria grayi (Prokaryotes > Bacteria > Bacilli > Listeria)
The steps and any description are KEGG's general ones. This genome's genes are matched to them by orthology.

[Reactions]
Catechol => 2-Hydroxymuconate semialdehyde. Catechol + Oxygen <=> 2-Hydroxymuconate semialdehyde (R00816, EC 1.13.11.2). Catalysed by catechol 2,3-dioxygenase: catE (NCTC10812_02102).
2-Hydroxymuconate <=> gamma-Oxalocrotonate (R03966, EC 5.3.2.6). Catalysed by 4-oxalocrotonate tautomerase: NCTC10812_02567.
Acetaldehyde => Acetyl-CoA. Acetaldehyde + CoA + NAD+ <=> Acetyl-CoA + NADH + H+ (R00228, EC 1.2.1.10). Catalysed by acetaldehyde dehydrogenase / alcohol dehydrogenase: adhE (NCTC10812_01644).
4-Methylcatechol => 2-Hydroxy-5-methyl-cis,cis-muconic semialdehyde. 4-Methylcatechol + Oxygen <=> 2-Hydroxy-5-methyl-cis,cis-muconic semialdehyde (R05295, EC 1.13.11.2). Catalysed by catechol 2,3-dioxygenase: catE.
2-Hydroxy-5-methyl-cis,cis-muconate <=> 2-Oxo-5-methyl-cis-muconate (R05389, EC 5.3.2.6). Catalysed by 4-oxalocrotonate tautomerase: NCTC10812_02567.
2,3-Dihydroxytoluene => 2-Hydroxy-6-keto-2,4-heptadienoate. 2,3-Dihydroxytoluene + Oxygen <=> 2-Hydroxy-6-keto-2,4-heptadienoate (R04089, EC 1.13.11.2). Catalysed by catechol 2,3-dioxygenase: catE.
3-Vinylcatechol => 2-Hydroxy-6-oxoocta-2,4,7-trienoate. 3-Vinylcatechol + Oxygen <=> 2-Hydroxy-6-oxoocta-2,4,7-trienoate (R05404, EC 1.13.11.2). Catalysed by catechol 2,3-dioxygenase: catE.
1-Hydroxymethylnaphthalene => 1-Naphthaldehyde. 1-Hydroxymethylnaphthalene + NAD+ <=> 1-Naphthaldehyde + NADH + H+ (R06917, EC 1.1.1.1). Catalysed by S-(hydroxymethyl)glutathione dehydrogenase / alcohol dehydrogenase: frmA (NCTC10812_00125); acetaldehyde dehydrogenase / alcohol dehydrogenase: adhE.
(2-Naphthyl)methanol => 2-Naphthaldehyde. (2-Naphthyl)methanol + NAD+ <=> 2-Naphthaldehyde + NADH + H+ (R06927, EC 1.1.1.1). Catalysed by S-(hydroxymethyl)glutathione dehydrogenase / alcohol dehydrogenase: frmA; acetaldehyde dehydrogenase / alcohol dehydrogenase: adhE.

The pathway described above: Degradation of aromatic compounds - Listeria grayi
KEGG pathway lgz01220
Class: Pathway map
